One subsystem of AGORA2 Escherichia coli DEC2D, a genome-scale metabolic model of Escherichia coli DEC2D, version 2.01: 23 reactions and 21 genes.

1. Carbamoyl-Phosphate Synthase (Glutamine-Hydrolysing), EC 6.3.5.5
   2 ATP + L-glutamine + H2O + Bicarbonate => 2 ADP + Carbamoyl phosphate + L-glutamate + 2 H+ + phosphate  (cytosol)
   Genes: 868141.3.306_4.peg or 868141.3.307_1.peg

2. aspartate carbamoyltransferase, EC 2.1.3.2
   L-aspartate + Carbamoyl phosphate => N-Carbamoyl-L-aspartate + H+ + phosphate  (cytosol)
   Genes: 868141.3.5039_5.peg

3. Dihydroorotase, EC 3.5.2.3
   (S)-dihydroorotate + H2O <=> N-Carbamoyl-L-aspartate + H+  (cytosol)
   Genes: 868141.3.1392_6.peg

4. CTP Synthase (Glutamine), EC 6.3.4.2
   ATP + L-glutamine + H2O + UTP => ADP + CTP + L-glutamate + 2 H+ + phosphate  (cytosol)
   Genes: 868141.3.3351_19.peg

5. dihydoorotic acid dehydrogenase (quinone8), EC 1.3.5.2
   (S)-dihydroorotate + Ubiquinone-8 => Orotate + Ubiquinol-8  (cytosol)
   Genes: 868141.3.1236_7.peg

6. Orotidine-5-phosphate pyrophosphate phosphoribosyltransferase, EC 2.4.2.10
   Orotate + 5-Phospho-alpha-D-ribose 1-diphosphate => Orotidine 5-phosphate + Diphosphate  (cytosol)
   Genes: 868141.3.4311_13.peg

7. Orotidine-5-Phosphate Decarboxylase, EC 4.1.1.23
   H+ + Orotidine 5-phosphate => CO2 + UMP  (cytosol)
   Genes: 868141.3.1630_14.peg

8. dihydroorotic acid (menaquinone-8), EC 1.3.5.2
   (S)-dihydroorotate + Menaquinone 8 => Menaquinol 8 + Orotate  (cytosol)
   Genes: 868141.3.1236_7.peg

9. Uridine Kinase (ATP:Uridine), EC 2.7.1.213, 2.7.1.48
   ATP + Uridine => ADP + H+ + UMP  (cytosol)
   Genes: BE94_RS11515 or WP_001295424.1 or (WP_000808351.1 or BE94_RS08015)

10. cytidine kinase (dCTP:Cytidine), EC 2.7.1.48
   Cytidine + dCTP => CMP + dCDP + H+  (cytosol)
   Genes: BE94_RS11515 or (WP_000808351.1 or BE94_RS08015)

11. cytidine kinase (dUTP:Cytidine), EC 2.7.1.48
   Cytidine + dUTP => CMP + dUDP + H+  (cytosol)
   Genes: BE94_RS11515 or (WP_000808351.1 or BE94_RS08015)

12. cytidine kinase (dATP:Cytidine), EC 2.7.1.48
   Cytidine + dATP => CMP + dADP + H+  (cytosol)
   Genes: BE94_RS11515 or (BE94_RS08015 or WP_000808351.1)

13. cytidine kinase (dGTP:Cytidine), EC 2.7.1.48
   Cytidine + dGTP => CMP + dGDP + H+  (cytosol)
   Genes: BE94_RS11515 or (WP_000808351.1 or BE94_RS08015)

14. cytidine kinase (dTTP:Cytidine), EC 2.7.1.48
   Cytidine + dTTP => CMP + dTDP + H+  (cytosol)
   Genes: BE94_RS11515 or (BE94_RS08015 or WP_000808351.1)

15. uridine kinase (GTP:Uridine), EC 2.7.1.48
   GTP + Uridine => GDP + H+ + UMP  (cytosol)
   Genes: BE94_RS11515 or WP_001295424.1 or (WP_000808351.1 or BE94_RS08015)

16. uridine kinase (ITP:Uridine), EC 2.7.1.48
   ITP(3-) + Uridine => H+ + IDP(3-) + UMP  (cytosol)
   Genes: BE94_RS11515 or WP_001295424.1 or (BE94_RS08015 or WP_000808351.1)

17. uridine kinase (UTP:Uridine), EC 2.7.1.48
   Uridine + UTP => H+ + UDP + UMP  (cytosol)
   Genes: BE94_RS11515 or (WP_000808351.1 or BE94_RS08015)

18. uridine kinase (dCTP:Uridine), EC 2.7.1.48
   dCTP + Uridine => dCDP + H+ + UMP  (cytosol)
   Genes: BE94_RS11515 or (BE94_RS08015 or WP_000808351.1)

19. uridine kinase (dUTP:Uridine), EC 2.7.1.48
   dUTP + Uridine => dUDP + H+ + UMP  (cytosol)
   Genes: BE94_RS11515 or (BE94_RS08015 or WP_000808351.1)

20. uridine kinase (dATP:Uridine), EC 2.7.1.48
   dATP + Uridine => dADP + H+ + UMP  (cytosol)
   Genes: BE94_RS11515 or (BE94_RS08015 or WP_000808351.1)

21. uridine kinase (dGTP:Uridine), EC 2.7.1.48
   dGTP + Uridine => dGDP + H+ + UMP  (cytosol)
   Genes: BE94_RS11515 or (BE94_RS08015 or WP_000808351.1)

22. uridine kinase (dTTP:Uridine), EC 2.7.1.48
   dTTP + Uridine => dTDP + H+ + UMP  (cytosol)
   Genes: BE94_RS11515 or (BE94_RS08015 or WP_000808351.1)

23. yUMP synthetase, EC 4.2.1.70
   alpha-D-Ribose 5-phosphate + uracil <=> H2O + Pseudouridine 5-phosphate  (cytosol)
   Genes: (BE94_RS10225 and BE94_RS05980) or (BE94_RS08955 and (BE94_RS16840 or WP_000846329.1) and BE94_RS21900 and BE94_RS10865 and BE94_RS15945 and BE94_RS12290)

Genes: 868141.3.5039_5.peg, 868141.3.306_4.peg, 868141.3.307_1.peg, 868141.3.3351_19.peg, 868141.3.1236_7.peg, 868141.3.1392_6.peg, 868141.3.1630_14.peg, 868141.3.4311_13.peg, BE94_RS11515, WP_001295424.1, WP_000808351.1, BE94_RS08015, BE94_RS10225, BE94_RS05980, BE94_RS08955, BE94_RS16840, WP_000846329.1, BE94_RS21900, BE94_RS10865, BE94_RS15945, BE94_RS12290

Subsystem: Pyrimidine synthesis